A KEGG organism pathway
Organism: Cellulomonas sp. PSBB021 (Prokaryotes > Bacteria > Actinomycetota > Cellulomonas)
Derived from the reference map by orthology, which does not show that the pathway is active here.

Reactions:
  (6Z,9Z,12Z,15Z,18Z,21Z)-Tetracosahexaenoyl-CoA => (2E,6Z,9Z,12Z,15Z,18Z,21Z)-Tetracosaheptaenoyl-CoA. (6Z,9Z,12Z,15Z,18Z,21Z)-Tetracosahexaenoyl-CoA + Oxygen <=> (2E,6Z,9Z,12Z,15Z,18Z,21Z)-Tetracosaheptaenoyl-CoA + Hydrogen peroxide (R07934, EC 1.3.3.6). Catalysed by acyl-CoA oxidase: CBP52_10785.
  (6Z,9Z,12Z,15Z,18Z)-Tetracosapentaenoyl-CoA => (2E,6Z,9Z,12Z,15Z,18Z)-Tetracosahexaenoyl-CoA. (6Z,9Z,12Z,15Z,18Z)-Tetracosapentaenoyl-CoA + Oxygen <=> (2E,6Z,9Z,12Z,15Z,18Z)-Tetracosahexaenoyl-CoA + Hydrogen peroxide (R07950, EC 1.3.3.6). Catalysed by acyl-CoA oxidase: CBP52_10785.
  Palmitoyl-CoA => Hexadecanoic acid. Palmitoyl-CoA + H2O <=> CoA + Hexadecanoic acid (R01274, EC 3.1.2.2, 3.1.2.20, 3.1.2.-). Catalysed by acyl-CoA thioesterase I: CBP52_01535; acyl-CoA thioesterase II: CBP52_02280.

The pathway described above: Biosynthesis of unsaturated fatty acids - Cellulomonas sp. PSBB021
KEGG pathway cez01040
Class: Metabolism > Lipid metabolism
